SRR9205843.asm1 (Gibbons-Lab/2021_microbiome_course_data): Propanoate metabolism
Organism: an organism or community that the file does not name
5 reactions and 4 genes.
The model file names no subsystems; reactions are grouped by the subsystem or pathway that their identifiers have in BiGG, VMH, KEGG or MetaCyc, so a group may be only a fragment of its pathway.

- ATP + CoA + Propionate (n-C3:0) -> AMP + Propanoyl-CoA + Diphosphate in the cytosol. Acetyl-CoA synthase (propionate) (EC 6.2.1.17), encoded by k141_177_406.
- CoA + Propionyladenylate <-> AMP + Propanoyl-CoA in the cytosol. PACPT_1, encoded by k141_177_406.
- ATP + Bicarbonate + Propanoyl-CoA -> ADP + H+ + (S)-Methylmalonyl-CoA + Phosphate in the cytosol. Propionyl-CoA carboxylase (EC 6.4.1.3), encoded by k141_213_6 or k141_214_43 or k141_81_105.
- ATP + Propionate (n-C3:0) <-> Propionyladenylate + Diphosphate in the cytosol. APAT_1, encoded by k141_177_406.
- CoA + (S)-Methylmalonate semialdehyde + NAD+ -> CO2 + NADH + Propanoyl-CoA in the cytosol. (S)-Methylmalonate semialdehyde:NAD+ oxidoreductase (CoA-propanoylating) (EC 1.2.1.27), no gene assigned.